Steroid biosynthesis in Saccharomyces cerevisiae S288C
Subsystem of The Consensus Genome-Scale Metabolic Model of Yeast (hongzhonglu/digital_cell_course), a genome-scale metabolic model of Saccharomyces cerevisiae S288C. It holds 30 reactions and 17 genes.

- oleoyl-CoA + ergosterol -> coenzyme A + ergosteryl oleate in the endoplasmic reticulum membrane. acyl-CoA:sterol acyltransferase (oleoyl-CoA:ergosterol), ER membrane (EC 2.3.1.26), encoded by ARE1 [YCR048W] or ARE2 [YNR019W]. PMID 10672016. rxnDirection curated (PR #227)
- fecosterol -> episterol in the cytoplasm. C-8 sterol isomerase (EC 5.-.-.-), encoded by ERG2 [YMR202W].
- episterol + H+ + NADPH + oxygen -> ergosta-5,7,24(28)-trien-3beta-ol + 2 H2O + NADP(+) in the cytoplasm. C-5 sterol desaturase (EC 1.14.19.20), encoded by ERG3 [YLR056W].
- NADP(+) + zymosterol intermediate 1c -> carbon dioxide + NADPH + zymosterol intermediate 2 in the cytoplasm. C-3 sterol dehydrogenase (EC 1.1.1.170), encoded by ERG26 [YGL001C]. PMID 22194828. model.S(601,210) curated (PR #222)
- H+ + NADPH + zymosterol intermediate 2 -> NADP(+) + zymosterol in the cytoplasm. C-3 sterol keto reductase (zymosterol) (EC 1.1.1.270), encoded by ERG27 [YLR100W].
- oxygen + S-adenosyl-L-methionine + zymosterol -> ergosta-5,7,22,24(28)-tetraen-3beta-ol + H+ + 2 H2O + S-adenosyl-L-homocysteine in the cytoplasm. cholestenol delta-isomerase, lumped reaction, no gene assigned.
- ergosta-5,7,22,24(28)-tetraen-3beta-ol + H+ + NADPH -> ergosterol + NADP(+) in the endoplasmic reticulum. C-s24 sterol reductase (EC 1.3.1.71), encoded by ERG4 [YGL012W].
- (S)-2,3-epoxysqualene -> lanosterol in the cytoplasm. lanosterol synthase (EC 5.4.99.7), encoded by ERG7 [YHR072W].
- 2 H+ + lanosterol + 3 NADPH + 3 oxygen -> 4,4-dimethyl-5alpha-cholesta-8,14,24-trien-3beta-ol + formate + 4 H2O + 3 NADP(+) in the cytoplasm. cytochrome P450 lanosterol 14-alpha-demethylase (NADP) (EC 1.14.13.70, 1.6.2.4), encoded by ERG11 [YHR007C] and NCP1 [YHR042W]. PMID 10622712.
- 4,4-dimethyl-5alpha-cholesta-8,14,24-trien-3beta-ol + H+ + NADPH -> 14-demethyllanosterol + NADP(+) in the cytoplasm. C-14 sterol reductase (EC 1.3.1.70), encoded by ERG24 [YNL280C].
- 14-demethyllanosterol [cytoplasm] + 5 H+ [cytoplasm] + 3 oxygen [cytoplasm] + 6 Ferrocytochrome b5 [endoplasmic reticulum membrane] -> 4beta-methylzymosterol-4alpha-carboxylic acid [cytoplasm] + 4 H2O [cytoplasm] + 6 Ferricytochrome b5 [endoplasmic reticulum membrane]. C-4 sterol methyl oxidase (4,4-dimethylzymosterol) (EC 1.14.13.72), encoded by ERG25 [YGR060W]. model.S(601,217) curated (PR #222)
- 4beta-methylzymosterol-4alpha-carboxylic acid + NAD -> 3-dehydro-4-methylzymosterol + carbon dioxide + NADH in the cytoplasm. C-3 sterol dehydrogenase (4-methylzymosterol) (EC 1.1.1.170), encoded by ERG26 [YGL001C]. model.S(601,211) curated (PR #222)
- 3-dehydro-4-methylzymosterol + H+ + NADPH -> 4alpha-methylzymosterol + NADP(+) in the cytoplasm. C-3 sterol keto reductase (4-methylzymosterol) (EC 1.1.1.270), encoded by ERG27 [YLR100W].
- 4alpha-methylzymosterol + H+ + NADPH + oxygen -> H2O + NADP(+) + zymosterol intermediate 1a in the cytoplasm. C-4 methyl sterol oxidase (EC 1.14.13.72), encoded by ERG25 [YGR060W].
- H+ + NADPH + oxygen + zymosterol intermediate 1a -> 2 H2O + NADP(+) + zymosterol intermediate 1b in the cytoplasm. C-4 methyl sterol oxidase (EC 1.14.13.72), encoded by ERG25 [YGR060W].
- NADPH + oxygen + zymosterol intermediate 1b -> H2O + NADP(+) + zymosterol intermediate 1c in the cytoplasm. C-4 methyl sterol oxidase (EC 1.14.13.72), encoded by ERG25 [YGR060W]. PMID 22194828. model.S(601,216) curated (PR #222)
- H+ + NADPH + oxygen + squalene -> (S)-2,3-epoxysqualene + H2O + NADP(+) in the endoplasmic reticulum. squalene epoxidase (NADP) (EC 1.14.14.17), encoded by ERG1 [YGR175C]. PMID 10622712.
- 2 farnesyl diphosphate + H+ + NADPH -> 2 diphosphate + NADP(+) + squalene in the cytoplasm. squalene synthase (EC 2.5.1.21), encoded by ERG9 [YHR190W].
- ergosteryl palmitoleate + H2O -> ergosterol + H+ + palmitoleate in the lipid particle. ergosteryl ester hydrolase (16:1), lipid particle (EC 3.1.1.13), encoded by TGL1 [YKL140W] or YEH1 [YLL012W]. PMID 16835446, 14640980.
- H2O + ergosteryl oleate -> ergosterol + H+ + oleate in the lipid particle. ergosteryl ester hydrolase (18:1), lipid particle (EC 3.1.1.13), encoded by TGL1 [YKL140W] or YEH1 [YLL012W]. PMID 16835446, 14640980.
- H2O + episteryl palmitoleate -> H+ + palmitoleate + episterol in the lipid particle. episteryl ester hydrolase (16:1), lipid particle (EC 3.1.1.13), encoded by YEH1 [YLL012W]. PMID 16835446.
- H2O + episteryl oleate -> H+ + oleate + episterol in the lipid particle. episteryl ester hydrolase (18:1), lipid particle (EC 3.1.1.13), encoded by YEH1 [YLL012W]. PMID 16835446.
- H2O + fecosteryl palmitoleate -> fecosterol + H+ + palmitoleate in the lipid particle. fecosteryl ester hydrolase (16:1), lipid particle (EC 3.1.1.13), encoded by YEH1 [YLL012W]. PMID 16835446.
- H2O + fecosteryl oleate -> fecosterol + H+ + oleate in the lipid particle. fecosteryl ester hydrolase (18:1), lipid particle (EC 3.1.1.13), encoded by YEH1 [YLL012W]. PMID 16835446.
- H2O + lanosteryl palmitoleate -> H+ + palmitoleate + lanosterol in the lipid particle. lanosteryl ester hydrolase (16:1), lipid particle (EC 3.1.1.13), encoded by YEH1 [YLL012W]. PMID 16835446.
- H2O + lanosteryl oleate -> H+ + oleate + lanosterol in the lipid particle. lanosteryl ester hydrolase (18:1), lipid particle (EC 3.1.1.13), encoded by YEH1 [YLL012W]. PMID 16835446.
- H2O + zymosteryl palmitoleate -> H+ + zymosterol + palmitoleate in the lipid particle. zymosteryl ester hydrolase (16:1), lipid particle (EC 3.1.1.13), encoded by YEH1 [YLL012W]. PMID 16835446.
- H2O + zymosteryl oleate -> H+ + zymosterol + oleate in the lipid particle. zymosteryl ester hydrolase (18:1), lipid particle (EC 3.1.1.13), encoded by YEH1 [YLL012W]. PMID 16835446.
- H2O + zymosteryl palmitoleate -> H+ + zymosterol + palmitoleate in the cell envelope. zymosteryl ester hydrolase (16:1), cell envelope (EC 3.1.1.13), encoded by YEH2 [YLR020C]. PMID 15632184.
- H2O + zymosteryl oleate -> H+ + zymosterol + oleate in the cell envelope. zymosteryl ester hydrolase (18:1), cell envelope (EC 3.1.1.13), encoded by YEH2 [YLR020C]. PMID 15632184.

Genes: ARE1, ARE2, ERG24, ERG26, ERG27, ERG25, ERG3, ERG2, ERG4, ERG11, NCP1, ERG7, ERG1, ERG9, TGL1, YEH1, YEH2